# Cardiolipin Biosynthesis CL(8:0/13:0/i-15:0/i-24:0) (SMP0669229)

Organism: Rattus norvegicus
Category: Metabolite Pathway / Metabolic
Propagated by homology from SMP0227810

## Summary
Cardiolipin (CL) is an important component of the inner mitochondrial membrane where it constitutes about 20% of the total lipid composition. It is essential for the optimal function of numerous enzymes that are involved in mitochondrial energy metabolism (Wikipedia). Cardiolipin biosynthesis occurs mainly in the mitochondria, but there also exists an alternative synthesis route for CDP-diacylglycerol that takes place in the endoplasmic reticulum. This second route may supplement this pathway. All membrane-localized enzymes are coloured dark green in the image. First, dihydroxyacetone phosphate (or glycerone phosphate) from glycolysis is used by the cytosolic enzyme glycerol-3-phosphate dehydrogenase [NAD(+)] to synthesize sn-glycerol 3-phosphate. Second, the mitochondrial outer membrane enzyme glycerol-3-phosphate acyltransferase esterifies an acyl-group to the sn-1 position of sn-glycerol 3-phosphate to form 1-acyl-sn-glycerol 3-phosphate (lysophosphatidic acid or LPA). Third, the enzyme 1-acyl-sn-glycerol-3-phosphate acyltransferase converts LPA into phosphatidic acid (PA or 1,2-diacyl-sn-glycerol 3-phosphate) by esterifying an acyl-group to the sn-2 position of the glycerol backbone. PA is then transferred to the inner mitochondrial membrane to continue cardiolipin synthesis. Fourth, magnesium-dependent phosphatidate cytidylyltransferase catalyzes the conversion of PA into CDP-diacylglycerol. Fifth, CDP-diacylglycerol--glycerol-3-phosphate 3-phosphatidyltransferase synthesizes phosphatidylglycerophosphate (PGP). Sixth, phosphatidylglycerophosphatase and protein-tyrosine phosphatase dephosphorylates PGP to form phosphatidylglycerol (PG). Last, cardiolipin synthase catalyzes the synthesis of cardiolipin by transferring a phosphatidyl group from a second CDP-diacylglycerol to PG. It requires a divalent metal cation cofactor.

## References
PMID 15057822, PMID 22673903, PMID 15489334, PMID 15632090